Inositol phosphate metabolism - Nostoc sp. UHCC 0926
KEGG pathway nosq00562
Organism: Nostoc sp. UHCC 0926 (Prokaryotes > Bacteria > Cyanobacteriota > Nostoc)
Projected from a reference pathway through KEGG orthologs, so not all of it need apply to this organism.
Only part of this genome's gene assignments is listed here.
Class: Metabolism > Carbohydrate metabolism

[Reactions]
Glycerone phosphate => D-Glyceraldehyde 3-phosphate. D-Glyceraldehyde 3-phosphate <=> Glycerone phosphate (R01015, EC 5.3.1.1). Catalysed by triosephosphate isomerase (TIM): tpiA (PQG02_29825).
